SRR9274862.asm1 (Gibbons-Lab/2021_microbiome_course_data): Xylan Metabolism
Organism: an organism or community that the file does not name
4 reactions and 1 gene.
The model file names no subsystems; reactions are grouped by the subsystem or pathway that their identifiers have in BiGG, VMH, KEGG or MetaCyc, so a group may be only a fragment of its pathway.

- H2O + Xylan (4 backbone units, 1 glcur side chain) <-> D-Glucuronate + Xylotetraose in the cytosol. Alpha-glucuronidase, de-branching xylan, no gene assigned. MetaNetX MNXR100232.
- 3 H2O + Xylotetraose <-> 4 D-Xylose in the cytosol. Exo-xylosidase, encoded by k141_61_4. MetaNetX MNXR105258.
- 2 H2O + Xylotriose <-> 3 D-Xylose in the cytosol. Exo-xylosidase, encoded by k141_61_4. MetaNetX MNXR105259.
- H2O + Xylobiose <-> 2 D-Xylose in the cytosol. Exo-xylosidase, encoded by k141_61_4. MetaNetX MNXR105260.